Pyrimidine metabolism in [Clostridium] sp. CAG:440 (metagenomic species pangenome msp_0845)
Subsystem of Gut microbiome atlas model msp_0845, a genome-scale metabolic model of [Clostridium] sp. CAG:440 (metagenomic species pangenome msp_0845). It holds 37 reactions.
The model file names no subsystems; reactions are grouped by the subsystem or pathway that their identifiers have in BiGG, VMH, KEGG or MetaCyc, so a group may be only a fragment of its pathway.

1. Cytidine-5'-monophosphate phosphoribo(deoxyribo)hydrolase, EC 3.2.2.10
   H2O + CMP <-> ribose-5-phosphate + Cytosine  (cytosol)

2. Cytidine ribohydrolase, EC 3.2.2.8
   H2O + Cytidine <-> D-Ribose + Cytosine  (cytosol)

3. Cytidine:orthophosphate alpha-D-ribosyltransferase, EC 2.4.2.2
   Phosphate + H+ + Cytidine <-> Cytosine + Ribose 1-phosphate  (cytosol)

4. Uridine:orthophosphate ribosyltransferase, EC 2.4.2.2, 2.4.2.3
   Phosphate + H+ + Uridine <-> Uracil + Ribose 1-phosphate  (cytosol)

5. deoxyuridine:orthophosphate 2-deoxy-D-ribosyltransferase, EC 2.4.2.1, 2.4.2.4, 2.4.2.23, 2.4.2.2
   Phosphate + H+ + Deoxyuridine <-> Uracil + deoxyribose-1-phosphate  (cytosol)

6. Thymidine:orthophosphate deoxyribosyltransferase, EC 2.4.2.4
   Phosphate + H+ + Thymidine <-> Thymine + deoxyribose-1-phosphate  (cytosol)

7. Cytidine-5'-monophosphate phosphohydrolase, EC 3.1.3.5, 3.1.3.5
   H2O + CMP -> Phosphate + H+ + Cytidine  (cytosol)

8. ATP:cytidine 5'-phosphotransferase, EC 2.7.1.48
   ATP + Cytidine -> ADP + CMP  (cytosol)

9. UTP:cytidine 5'-phosphotransferase, EC 2.7.1.48
   UTP + Cytidine -> UDP + CMP  (cytosol)

10. GTP:cytidine 5'-phosphotransferase, EC 2.7.1.48
   GTP + Cytidine -> GDP + CMP  (cytosol)

11. ITP:cytidine 5'-phosphotransferase, EC 2.7.1.48
   ITP + Cytidine -> CMP + IDP  (cytosol)

12. Cytidine aminohydrolase, EC 3.5.4.5
   H2O + H+ + Cytidine -> NH3 + Uridine  (cytosol)

13. ATP:uridine 5'-phosphotransferase, EC 2.7.1.48
   ATP + Uridine -> ADP + UMP  (cytosol)

14. ATP:nucleoside-phosphate phosphotransferase, EC 2.7.4.4, 2.7.4.14, 2.7.4.22, 2.7.4.-
   ATP + UMP <-> ADP + UDP  (cytosol)

15. Uridine 5'-monophosphate phosphohydrolase, EC 3.1.3.5, 3.1.3.5
   H2O + UMP -> Phosphate + H+ + Uridine  (cytosol)

16. UTP:uridine 5'-phosphotransferase, EC 2.7.1.48
   UTP + Uridine -> UDP + UMP  (cytosol)

17. Orotidine-5'-phosphate carboxy-lyase, EC 4.1.1.23
   H+ + Orotidylic acid <-> CO2 + UMP  (cytosol)

18. GTP:uridine 5'-phosphotransferase, EC 2.7.1.48
   GTP + Uridine -> GDP + UMP  (cytosol)

19. ITP:uridine 5'-phosphotransferase, EC 2.7.1.48
   ITP + Uridine -> IDP + UMP  (cytosol)

20. dGTP:uridine 5'-phosphotransferase, EC 2.7.1.48
   dGTP + Uridine -> UMP + dGDP  (cytosol)

21. dUTP:uridine 5'-phosphotransferase, EC 2.7.1.48
   Uridine + dUTP -> UMP + dUDP  (cytosol)

22. ATP:dTMP phosphotransferase, EC 2.7.4.4, 2.7.4.9
   ATP + dUMP <-> ADP + dUDP  (cytosol)

23. dGTP:cytidine 5'-phosphotransferase, EC 2.7.1.48
   dGTP + Cytidine -> CMP + dGDP  (cytosol)

24. dUTP:cytidine 5'-phosphotransferase, EC 2.7.1.48
   dUTP + Cytidine -> CMP + dUDP  (cytosol)

25. ATP:CMP phosphotransferase, EC 2.7.4.14
   ATP + CMP <-> ADP + CDP  (cytosol)

26. UTP:ammonia ligase(ADP-forming), EC 6.3.4.2
   ATP + NH3 + UTP <-> ADP + Phosphate + CTP + 2 H+  (cytosol)

27. UTP:ammonia ligase(ADP-forming), EC 6.3.4.2
   H2O + ATP + L-Glutamine + UTP -> ADP + Phosphate + L-Glutamate + CTP + 2 H+  (cytosol)

28. ATP:dTMP phosphotransferase, EC 2.7.4.12, 2.7.4.9
   ATP + dTMP <-> ADP + dTDP  (cytosol)

29. Deoxycytidine aminohydrolase, EC 3.5.4.14, 3.5.4.5
   H2O + H+ + Deoxycytidine -> NH3 + Deoxyuridine  (cytosol)

30. ATP:deoxyuridine 5'-phosphotransferase, EC 2.7.1.21
   ATP + Deoxyuridine -> ADP + dUMP  (cytosol)

31. 5'-nucleotidase (dUMP), EC 3.1.3.5, 3.1.3.5
   H2O + dUMP -> Phosphate + H+ + Deoxyuridine  (cytosol)

32. 2',3'-Cyclic UMP 3'-nucleotidohydrolase, EC 3.1.4.16
   H2O + 2',3'-Cyclic UMP -> 3'-UMP  (cytosol)

33. Uridine 3'-monophosphate phosphohydrolase, EC 3.1.3.6
   H2O + 3'-UMP -> Phosphate + H+ + Uridine  (cytosol)

34. 2',3'-Cyclic CMP 3'-nucleotidohydrolase, EC 3.1.4.16
   H2O + 2',3'-Cyclic CMP -> 3'-CMP  (cytosol)

35. Cytidine 3'-phosphate phosphohydrolase, EC 3.1.3.6
   H2O + 3'-CMP -> Phosphate + H+ + Cytidine  (cytosol)

36. Ribonucleotide reductase: UTP, EC 1.17.4.2
   UTP + trdrd -> H2O + dUTP + trdox  (cytosol)

37. dUTP nucleotidohydrolase, EC 3.6.1.19, 3.6.1.23
   H2O + dUTP -> PPi + dUMP  (cytosol)